D-Glutamine and D-glutamate metabolism in Limosilactobacillus mucosae LM1
Subsystem of KBase model GCF_000248095.2, a genome-scale metabolic model of Limosilactobacillus mucosae LM1. It holds 3 reactions and 3 genes.
The model file names no subsystems; reactions are grouped by the subsystem or pathway that their identifiers have in BiGG, VMH, KEGG or MetaCyc, so a group may be only a fragment of its pathway.

reaction | equation | compartment | EC | gene rule | PMID
UDP-N-acetylmuramate:L-alanine ligase (ADP-forming) | ATP + L-Alanine + UDP-MurNAc => ADP + Phosphate + H+ + UDP-N-acetylmuramoyl-L-alanine | cytosol | 6.3.2.8 | LBLM1_RS02720 | -
UDP-N-acetylmuramoyl-L-alanine:D-glutamate ligase(ADP-forming) | ATP + D-Glutamate + UDP-N-acetylmuramoyl-L-alanine => ADP + Phosphate + H+ + UDP-N-acetylmuramoyl-L-alanyl-D-glutamate | cytosol | 6.3.2.9 | LBLM1_RS07910 | -
glutamate racemase | L-Glutamate <=> D-Glutamate | cytosol | 5.1.1.3 | LBLM1_RS08265 | -

Genes: LBLM1_RS02720, LBLM1_RS07910, LBLM1_RS08265